One subsystem of 24_shewanella_putrefaciens_gca_900636665 (hariszaf/metabolic_toy_model), a genome-scale metabolic model of an organism or community that the file does not name: 7 reactions and 5 genes.
The model file names no subsystems; reactions are grouped by the subsystem or pathway that their identifiers have in BiGG, VMH, KEGG or MetaCyc, so a group may be only a fragment of its pathway.

1. Biotin:CoA ligase (AMP-forming), EC 6.2.1.11, 6.3.4.10, 6.3.4.11
   ATP + BIOT → PPi + Biotinyl-5-AMP  (cytosol)
   Genes: ENSB:QtssS6t3k08hlKQ

2. Biotinyl-5'-AMP:apo-[carboxylase] ligase (AMP-forming), EC 6.3.4.10, 6.3.4.11, 6.3.4.15
   Biotinyl-5-AMP + Apo-[carboxylase] ⇌ AMP + H+ + Holo-[carboxylase]  (cytosol)
   Genes: ENSB:QtssS6t3k08hlKQ

3. 6-Carboxyhexanoyl-CoA:L-alanine C-carboxyhexanoyltransferase (decarboxylating), EC 2.3.1.47
   L-Alanine + H+ + Pimeloyl-CoA → CoA + CO2 + 8-Amino-7-oxononanoate  (cytosol)
   Genes: ENSB:ADanfEKZaTe0wD7

4. S-Adenosyl-L-methionine:8-amino-7-oxononanoate aminotransferase, EC 2.6.1.62
   S-Adenosyl-L-methionine + 8-Amino-7-oxononanoate ⇌ 7-8-Diaminononanoate + S-Adenosyl-4-methylthio-2-oxobutanoate  (cytosol)
   Genes: ENSB:5H6sFCxBj3vUmIT

5. 7,8-Diaminononanoate:carbon-dioxide cyclo-ligase, EC 6.3.3.3
   ATP + CO2 + 7-8-Diaminononanoate → ADP + Phosphate + 3 H+ + Dethiobiotin  (cytosol)
   Genes: ENSB:c33FT4aRR685VCI

6. pimelyl-[acyl-carrier protein] methyl ester hydrolase, EC 3.1.1.85
   H2O + O-[S-(6-methoxycarbonylhexanoyl)pantetheine-4'-phosphoryl]-L-serine(1-) residue ⇌ Methanol + 7-Hydroxy-7-oxoheptanoyl-[acyl-carrier protein]  (cytosol)
   Genes: ENSB:Leh9iE5r7RzzNWl

7. RXN-11484, EC 2.3.1.47
   L-Alanine + H+ + 7-Hydroxy-7-oxoheptanoyl-[acyl-carrier protein] → CO2 + 8-Amino-7-oxononanoate + ACP  (cytosol)
   Genes: ENSB:ADanfEKZaTe0wD7

Subsystem: Biotin metabolism